One subsystem of AGORA2 Helicobacter pylori GAM118Bi, a genome-scale metabolic model of Helicobacter pylori GAM118Bi, version 2.01: 12 reactions and 13 genes.
Reactions are grouped by the subsystem they have in other AGORA2 strains.

1. Erythrose 4-phosphate dehydrogenase, EC 1.2.1.72
   D-Erythrose 4-phosphate + Water + Nicotinamide adenine dinucleotide <-> 4-Phospho-D-erythronate + 2 proton + Nicotinamide adenine dinucleotide - reduced  (cytoplasm)
   Genes: 1159027.3.1362.peg or 1159027.3.1391.peg

2. Erythronate 4-phosphate (4per) dehydrogenase, EC 1.1.1.290
   4-Phospho-D-erythronate + Nicotinamide adenine dinucleotide <-> proton + Nicotinamide adenine dinucleotide - reduced + 2-Oxo-3-hydroxy-4-phosphobutanoate  (cytoplasm)
   Genes: 1159027.3.870_4.peg or 1159027.3.94_4.peg

3. O-Phospho-4-hydroxy-L-threonine:2-oxoglutarate aminotransferase, EC 2.6.1.52
   L-glutamate + 2-Oxo-3-hydroxy-4-phosphobutanoate <-> 2-Oxoglutarate + O-Phospho-4-hydroxy-L-threonine  (cytoplasm)
   Genes: 1159027.3.349.peg

4. 4-Hydroxy-L-threonine synthase, EC 4.2.3.1
   Water + O-Phospho-4-hydroxy-L-threonine -> 4-Hydroxy-L-threonine + hydrogenphosphate  (cytoplasm)
   Genes: HMPREF1399_RS04390 or WP_001935355.1

5. NAD-dependent threonine 4-phosphate dehydrogenase, EC 1.1.1.262
   Nicotinamide adenine dinucleotide + O-Phospho-4-hydroxy-L-threonine <-> 2-Amino-3-oxo-4-phosphonooxybutyrate + proton + Nicotinamide adenine dinucleotide - reduced  (cytoplasm)
   Genes: 1159027.3.984_6.peg

6. 4-hydroxythreonine-4-phosphate dehydrogenase, EC 1.1.1.262
   2-Amino-3-oxo-4-phosphonooxybutyrate + proton -> 3-Amino-2-oxopropyl phosphate + Carbon dioxide  (cytoplasm)
   Genes: HMPREF1399_RS04950 or WP_001935449.1

7. pyridoxine 5-phosphate synthase, EC 2.6.99.2
   3-Amino-2-oxopropyl phosphate + 1-deoxy-D-xylulose 5-phosphate -> 2 Water + proton + Pyridoxine 5-phosphate + hydrogenphosphate  (cytoplasm)
   Genes: 1159027.3.985.peg

8. 4-(phosphonooxy)threonine:NAD oxidoreductase
   Nicotinamide adenine dinucleotide + O-Phospho-4-hydroxy-L-threonine <-> 3-Amino-2-oxopropyl phosphate + Carbon dioxide + Nicotinamide adenine dinucleotide - reduced  (cytoplasm)
   Genes: WP_001935449.1 or HMPREF1399_RS04950

9. Pyridoxamine Kinase, EC 2.7.1.35
   ATP + Pyridoxamine -> ADP + proton + Pyridoxamine 5-phosphate  (cytoplasm)
   Genes: WP_025453357.1 or HMPREF1399_RS08935

10. Pyridoxine Kinase, EC 2.7.1.35
   ATP + Pyridoxine -> ADP + proton + Pyridoxine 5-phosphate  (cytoplasm)
   Genes: WP_025453357.1 or HMPREF1399_RS08935

11. Pyridoxine:Oxygen Oxidoreductase (Deaminating) irreversible
   O2 + Pyridoxine -> Hydrogen peroxide + Pyridoxal  (cytoplasm)

12. Pyridoxal Kinase, EC 2.7.1.35
   ATP + Pyridoxal -> ADP + proton + Pyridoxal 5-phosphate  (cytoplasm)
   Genes: WP_025453357.1 or HMPREF1399_RS08935

Subsystem: Vitamin B6 metabolism